reducedModel-iJO-EX_glc(e)-aerobic (zakandrewking/optSwap): Arginine and Proline Metabolism
Organism: Escherichia coli str. K-12 substr. MG1655
35 reactions and 35 genes.

1. adenosylmethionine decarboxylase, EC 4.1.1.50
   S-Adenosyl-L-methionine + H+ → S-Adenosylmethioninamine + CO2  (cytosol)
   Genes: speD

2. spermidine synthase, EC 2.5.1.16
   S-Adenosylmethioninamine + Putrescine → 5-Methylthioadenosine + H+ + Spermidine  (cytosol)
   Genes: speE

3. methylthioadenosine nucleosidase, EC 3.2.2.16, 3.2.2.9
   5-Methylthioadenosine + H2O → 5-Methylthio-D-ribose + Adenine  (cytosol)
   Genes: mtn

4. Glutathionylspermidine synthetase, EC 6.3.1.8, 6.3.1.9
   ATP + Reduced glutathione + Spermidine → ADP + Glutathionylspermidine + H+ + Phosphate  (cytosol)
   Genes: gss

5. Glutathionylspermidine amidase, EC 3.5.1.-, 3.5.1.78
   Glutathionylspermidine + H2O → Reduced glutathione + Spermidine  (cytosol)
   Genes: gss

6. arginine decarboxylase, EC 4.1.1.19
   L-Arginine + H+ → Agmatine + CO2  (periplasm)
   Genes: speA

7. carbamoyl-phosphate synthase (glutamine-hydrolysing), EC 6.3.5.5
   2 ATP + L-Glutamine + H2O + Bicarbonate → 2 ADP + Carbamoyl phosphate + L-Glutamate + 2 H+ + Phosphate  (cytosol)
   Genes: carA and carB

8. ornithine carbamoyltransferase, EC 2.1.3.3
   Carbamoyl phosphate + Ornithine → L-Citrulline + H+ + Phosphate  (cytosol)
   Genes: argI or argF

9. argininosuccinate synthase, EC 6.3.4.5
   L-Aspartate + ATP + L-Citrulline → AMP + N(omega)-(L-Arginino)succinate + H+ + Diphosphate  (cytosol)
   Genes: argG

10. argininosuccinate lyase, EC 4.3.2.1
   N(omega)-(L-Arginino)succinate → L-Arginine + Fumarate  (cytosol)
   Genes: argH

11. arginine decarboxylase, EC 4.1.1.19
   L-Arginine + H+ → Agmatine + CO2  (cytosol)
   Genes: adiA

12. agmatinase, EC 3.5.3.11
   Agmatine + H2O → Putrescine + Urea  (cytosol)
   Genes: speB

13. Putrescine Transaminase, EC 2.6.1.29, 2.6.1.82
   2-Oxoglutarate + Putrescine → 4-Aminobutanal + L-Glutamate  (cytosol)
   Genes: patA

14. Aminobutyraldehyde dehydrogenase, EC 1.2.1.-, 1.2.1.19, 1.2.1.3
   4-Aminobutanal + H2O + Nicotinamide adenine dinucleotide → 4-Aminobutanoate + 2 H+ + Nicotinamide adenine dinucleotide - reduced  (cytosol)
   Genes: patD

15. 4-aminobutyrate transaminase, EC 2.6.1.19
   4-Aminobutanoate + 2-Oxoglutarate → L-Glutamate + Succinic semialdehyde  (cytosol)
   Genes: gabT or puuE

16. N-acetylglutamate synthase, EC 2.3.1.1
   Acetyl-CoA + L-Glutamate → N-Acetyl-L-glutamate + Coenzyme A + H+  (cytosol)
   Genes: argA

17. acetylglutamate kinase, EC 2.7.2.8
   N-Acetyl-L-glutamate + ATP → N-Acetyl-L-glutamyl 5-phosphate + ADP  (cytosol)
   Genes: argB

18. N-acetyl-g-glutamyl-phosphate reductase, EC 1.2.1.38
   N-Acetyl-L-glutamyl 5-phosphate + H+ + Nicotinamide adenine dinucleotide phosphate - reduced → N-Acetyl-L-glutamate 5-semialdehyde + Nicotinamide adenine dinucleotide phosphate + Phosphate  (cytosol)
   Genes: argC

19. acetylornithine transaminase, EC 2.6.1.11
   N-Acetyl-L-glutamate 5-semialdehyde + L-Glutamate → N2-Acetyl-L-ornithine + 2-Oxoglutarate  (cytosol)
   Genes: astC or argD

20. acetylornithine deacetylase, EC 3.5.1.14, 3.5.1.16
   N2-Acetyl-L-ornithine + H2O → Acetate + Ornithine  (cytosol)
   Genes: argE

21. Ornithine Decarboxylase, EC 4.1.1.17
   H+ + Ornithine → CO2 + Putrescine  (cytosol)
   Genes: speC or speF

22. Succinylornithine transaminase, EC 2.6.1.81
   2-Oxoglutarate + N2-Succinyl-L-ornithine → L-Glutamate + N2-Succinyl-L-glutamate 5-semialdehyde  (cytosol)
   Genes: astC

23. glutamate 5-kinase, EC 2.7.2.11
   ATP + L-Glutamate → ADP + L-Glutamate 5-phosphate  (cytosol)
   Genes: proB

24. glutamate-5-semialdehyde dehydrogenase, EC 1.2.1.41
   L-Glutamate 5-phosphate + H+ + Nicotinamide adenine dinucleotide phosphate - reduced → L-Glutamate 5-semialdehyde + Nicotinamide adenine dinucleotide phosphate + Phosphate  (cytosol)
   Genes: proA

25. L-glutamate 5-semialdehyde dehydratase (spontaneous)
   L-Glutamate 5-semialdehyde → 1-Pyrroline-5-carboxylate + H+ + H2O  (cytosol)
   Genes: none (spontaneous)

26. 1-pyrroline-5-carboxylate dehydrogenase, EC 1.2.1.88, 1.5.1.12
   1-Pyrroline-5-carboxylate + 2 H2O + Nicotinamide adenine dinucleotide → L-Glutamate + H+ + Nicotinamide adenine dinucleotide - reduced  (cytosol)
   Genes: putA

27. pyrroline-5-carboxylate reductase, EC 1.5.1.2
   1-Pyrroline-5-carboxylate + 2 H+ + Nicotinamide adenine dinucleotide phosphate - reduced → Nicotinamide adenine dinucleotide phosphate + L-Proline  (cytosol)
   Genes: proC

28. Proline dehydrogenase, EC 1.5.-.-, 1.5.99.8
   Flavin adenine dinucleotide oxidized + L-Proline → 1-Pyrroline-5-carboxylate + Flavin adenine dinucleotide reduced + H+  (cytosol)
   Genes: putA

29. Succinylglutamic semialdehyde dehydrogenase, EC 1.2.1.71
   H2O + Nicotinamide adenine dinucleotide + N2-Succinyl-L-glutamate 5-semialdehyde → 2 H+ + Nicotinamide adenine dinucleotide - reduced + N2-Succinyl-L-glutamate  (cytosol)
   Genes: astD

30. Succinylglutamate desuccinylase, EC 3.5.1.96
   H2O + N2-Succinyl-L-glutamate → L-Glutamate + Succinate  (cytosol)
   Genes: astE

31. N-acetylornithine deacetylase
   N-Acetyl-L-glutamate 5-semialdehyde + H2O → Acetate + L-Glutamate 5-semialdehyde  (cytosol)
   Genes: argE

32. succinate-semialdehyde dehydrogenase (NAD), EC 1.2.1.16, 1.2.1.24
   H2O + Nicotinamide adenine dinucleotide + Succinic semialdehyde → 2 H+ + Nicotinamide adenine dinucleotide - reduced + Succinate  (cytosol)
   Genes: sad

33. succinate-semialdehyde dehydrogenase (NADP), EC 1.2.1.16, 1.2.1.79
   H2O + Nicotinamide adenine dinucleotide phosphate + Succinic semialdehyde → 2 H+ + Nicotinamide adenine dinucleotide phosphate - reduced + Succinate  (cytosol)
   Genes: gabD or sad

34. Arginine succinyltransferase, EC 2.3.1.109
   L-Arginine + Succinyl-CoA → Coenzyme A + H+ + N2-Succinyl-L-arginine  (cytosol)
   Genes: astA

35. Succinylarginine dihydrolase, EC 3.5.3.23
   2 H+ + 2 H2O + N2-Succinyl-L-arginine → CO2 + 2 Ammonium + N2-Succinyl-L-ornithine  (cytosol)
   Genes: astB

Genes: gabT, puuE, patD, argB, argA, argE, astC, argD, speD, speB, argC, adiA, speA, argH, argG, astA, carA, carB, proA, proB, gss, mtn, argI, argF, speC, speF, putA, proC, patA, astB, astE, astD, speE, sad, gabD